Glutamate metabolism in Clostridium innocuum 2959
Subsystem of AGORA 1.03 Clostridium innocuum 2959, a genome-scale metabolic model of Clostridium innocuum 2959. It holds 7 reactions and 20 genes.

1. D-alanine transaminase (ALATA_D), EC 2.6.1.21
   2-Oxoglutarate + D-alanine ⇌ D-Glutamate + pyruvate  (cytosol)
   Genes: g.32468.CDS.950 or g.32468.CDS.3656

2. glutamate racemase (GLUR), EC 5.1.1.3
   D-Glutamate ⇌ L-glutamate(1-)  (cytosol)
   Genes: 999413.4.peg.1930 or 999413.4.peg.3944

3. Glutamine Synthetase (GLNS), EC 6.3.1.2
   ATP + L-glutamate(1-) + Ammonium → ADP + L-glutamine + H+ + phosphate  (cytosol)
   Genes: 999413.4.peg.2862 or 999413.4.peg.3422 or 999413.4.peg.3427 or 999413.4.peg.3624

4. glutaminase (GLUN), EC 1.4.1.13, 1.4.7.1, 3.5.1.2
   L-glutamine + H2O → L-glutamate(1-) + Ammonium  (cytosol)
   Genes: g.32468.CDS.2167 or g.32468.CDS.2775

5. glutamate dehydrogenase (NADP) (GLUDy), EC 1.4.1.13, 1.4.1.3, 1.4.1.4
   L-glutamate(1-) + H2O + NADP+ ⇌ 2-Oxoglutarate + H+ + NADPH + Ammonium  (cytosol)
   Genes: 999413.4.peg.3162 or 999413.4.peg.3426

6. L-Glutamate:NADP+ oxidoreductase (transaminating) (GLUOX)
   2 L-glutamate(1-) + NADP+ ⇌ 2-Oxoglutarate + L-glutamine + H+ + NADPH  (cytosol)
   Genes: g.32468.CDS.138 and (g.32468.CDS.2311 or g.32468.CDS.3637 or g.32468.CDS.3762)

7. glutamate synthase (NADPH) (GLUSy), EC 1.4.1.13
   2-Oxoglutarate + L-glutamine + H+ + NADPH → 2 L-glutamate(1-) + NADP+  (cytosol)
   Genes: 999413.4.peg.197 or 999413.4.peg.2646 or 999413.4.peg.3424 or 999413.4.peg.3581

Genes: g.32468.CDS.950, g.32468.CDS.3656, 999413.4.peg.2862, 999413.4.peg.3422, 999413.4.peg.3427, 999413.4.peg.3624, 999413.4.peg.3162, 999413.4.peg.3426, g.32468.CDS.2167, g.32468.CDS.2775, g.32468.CDS.138, g.32468.CDS.2311, g.32468.CDS.3637, g.32468.CDS.3762, 999413.4.peg.1930, 999413.4.peg.3944, 999413.4.peg.197, 999413.4.peg.2646, 999413.4.peg.3424, 999413.4.peg.3581